ATP-driven transport in an organism or community that the file does not name
Subsystem of SRR9205575.asm1 (Gibbons-Lab/2021_microbiome_course_data), a genome-scale metabolic model of an organism or community that the file does not name. It holds 11 reactions and 10 genes.
The model file names no subsystems; reactions are grouped by the subsystem or pathway that their identifiers have in BiGG, VMH, KEGG or MetaCyc, so a group may be only a fragment of its pathway.

- L-Arginine [extracellular space] + ATP [cytosol] + H2O [cytosol] → ADP [cytosol] + L-Arginine [cytosol] + H+ [cytosol] + Phosphate [cytosol]. L-arginine transport via ABC system (EC 3.6.3.21), encoded by k141_16_8 or k141_41_233 or k141_47_51 or k141_68_171 or k141_68_335. Rhea 29879, 29880; MetaNetX MNXR95952.
- L-Asparagine [extracellular space] + ATP [cytosol] + H2O [cytosol] → ADP [cytosol] + L-Asparagine [cytosol] + H+ [cytosol] + Phosphate [cytosol]. L-asparagine transport via ABC system, encoded by k141_16_8 or k141_41_233 or k141_68_335. MetaNetX MNXR96065.
- ATP [cytosol] + Glycine [extracellular space] + H2O [cytosol] → ADP [cytosol] + Glycine [cytosol] + H+ [cytosol] + Phosphate [cytosol]. Glycine transport via ABC system, encoded by k141_16_8 or k141_41_233 or k141_68_335. MetaNetX MNXR100367.
- ATP [cytosol] + H2O [cytosol] + L-Lysine [extracellular space] → ADP [cytosol] + H+ [cytosol] + L-Lysine [cytosol] + Phosphate [cytosol]. L-lysine transport via ABC system (EC 3.6.3.21), encoded by k141_16_8 or k141_41_233 or k141_68_335. Rhea 29887, 29888; MetaNetX MNXR101265.
- ATP [cytosol] + H2O [cytosol] + Sodium [extracellular space] → ADP [cytosol] + H+ [cytosol] + Sodium [cytosol] + Phosphate [cytosol]. NAabc, encoded by k141_57_38 or k141_68_389.
- ATP [cytosol] + H2O [cytosol] + Nitrate [extracellular space] → ADP [cytosol] + H+ [cytosol] + Nitrate [cytosol] + Phosphate [cytosol]. NO3abc, encoded by k141_46_25 or (k141_46_25 and k141_46_27).
- ATP [cytosol] + H2O [cytosol] + L-Phenylalanine [extracellular space] → ADP [cytosol] + H+ [cytosol] + L-Phenylalanine [cytosol] + Phosphate [cytosol]. PHEabc, encoded by k141_16_8 or k141_41_233 or k141_68_335.
- ATP [cytosol] + H2O [cytosol] + L-Serine [extracellular space] → ADP [cytosol] + H+ [cytosol] + Phosphate [cytosol] + L-Serine [cytosol]. L-serine transport via ABC system, encoded by k141_16_8 or k141_41_233 or k141_68_335. MetaNetX MNXR104351.
- ATP [cytosol] + H2O [cytosol] + L-Threonine [extracellular space] → ADP [cytosol] + H+ [cytosol] + Phosphate [cytosol] + L-Threonine [cytosol]. L-threonine transport via ABC system, encoded by k141_16_6 or k141_16_8 or k141_41_233 or k141_68_335. MetaNetX MNXR104849.
- ATP [cytosol] + H2O [cytosol] + L-Tryptophan [extracellular space] → ADP [cytosol] + H+ [cytosol] + Phosphate [cytosol] + L-Tryptophan [cytosol]. TRPabc, encoded by k141_16_8 or k141_41_233 or k141_68_335.
- ATP [cytosol] + H2O [cytosol] + L-Tyrosine [extracellular space] → ADP [cytosol] + H+ [cytosol] + Phosphate [cytosol] + L-Tyrosine [cytosol]. TYRabc, encoded by k141_16_8 or k141_41_233 or k141_68_335.